Pathway: Polyketide sugar unit biosynthesis - Bacillus anthracis A0248
KEGG pathway bai00523
Organism: Bacillus anthracis A0248 (Prokaryotes > Bacteria > Bacilli > Bacillus)
Projected from a reference pathway through KEGG orthologs, so not all of it need apply to this organism.
Class: Metabolism > Metabolism of terpenoids and polyketides

## dTDP-L-Rha biosynthesis, Glc-1P => dTDP-L-Rha (module M00793, complete in this genome)
Step 1: D-Glucose 1-phosphate => dTDP-glucose. dTTP + D-Glucose 1-phosphate <=> Diphosphate + dTDP-glucose (R02328, EC 2.7.7.24). Catalysed by glucose-1-phosphate thymidylyltransferase: BAA_1304.
Step 2: dTDP-glucose => dTDP-4-oxo-6-deoxy-D-glucose. dTDP-glucose <=> dTDP-4-oxo-6-deoxy-D-glucose + H2O (R06513, EC 4.2.1.46). Catalysed by dTDP-glucose 4,6-dehydratase: rfbB (BAA_1306).
Step 3: dTDP-4-oxo-6-deoxy-D-glucose <=> dTDP-4-dehydro-beta-L-rhamnose (R06514, EC 5.1.3.13). Catalysed by dTDP-4-dehydrorhamnose 3,5-epimerase: rfbC (BAA_1305).
Step 4: dTDP-4-dehydro-beta-L-rhamnose => dTDP-L-rhamnose. dTDP-L-rhamnose + NADP+ <=> dTDP-4-dehydro-beta-L-rhamnose + NADPH + H+ (R02777, EC 1.1.1.133). Catalysed by dTDP-4-dehydrorhamnose reductase: rfbD (BAA_1307).

## Compounds on the reference map, across all species
D-Glucose 1-phosphate; dTDP-4-dehydro-beta-L-rhamnose; dTDP-glucose; dTDP-6-deoxy-beta-L-talose; dTDP-L-rhamnose; dTDP-4-amino-4,6-dideoxy-D-glucose; dTDP-D-glucuronate; dTDP-3,4-dioxo-2,6-dideoxy-D-glucose; dTDP-D-fucose; dTDP-4-dimethylamino-4,6-dideoxy-5-C-methyl-D-allose; dTDP-4-oxo-5-C-methyl-L-rhamnose; dTDP-4-amino-4,6-dideoxy-5-C-methyl-D-allose; dTDP-4-oxo-6-deoxy-D-glucose; dTDP-3-oxo-6-deoxy-D-glucose; dTDP-3-oxo-4,6-dideoxy-D-glucose; dTDP-3-amino-3,4,6-trideoxy-D-glucose; dTDP-D-desosamine; dTDP-6-deoxy-D-allose; dTDP-3-methyl-4-oxo-2,6-dideoxy-L-allose; dTDP-L-mycarose; Maltol; dTDP-L-megosamine; dTDP-L-olivose; dTDP-L-oleandrose; dTDP-4-oxo-2,6-dideoxy-D-glucose; dTDP-3-amino-3,6-dideoxy-D-glucose; dTDP-4-oxo-6-deoxy-D-allose; dTDP-4-oxo-2,6-dideoxy-L-mannose; dTDP-4-oxo-2,6-dideoxy-D-allose; dTDP-D-mycaminose; dTDP-3-amino-2,3,6-trideoxy-4-keto-D-glucose; dTDP-5-dimethyl-L-lyxose; dTDP-3-oxo-2,6-dideoxy-D-glucose; dTDP-2,6-dideoxy-D-kanosamine; dTDP-D-angolosamine; dTDP-4-oxo-2,3,6-trideoxy-D-glucose; dTDP-4-amino-2,3,4,6-tetradeoxy-D-glucose; dTDP-D-forosamine; dTDP-3-methyl-4-oxo-2,6-dideoxy-D-glucose; dTDP-3-amino-3,6-dideoxy-alpha-D-galactopyranose; dTDP-3-dimethylamino-3,6-dideoxy-alpha-D-galactopyranose; dTDP-3-dehydro-6-deoxy-alpha-D-galactopyranose; dTDP-3-acetamido-3,6-dideoxy-alpha-D-galactopyranose; dTDP-alpha-D-fucofuranose; dTDP-3-O-methyl-4-oxo-2,6-dideoxy-L-mannose; dTDP-3-N,N-dimethylamino-2,3,6-trideoxy-4-keto-D-glucose; dTDP-3-N,N-dimethylamino-4-oxo-2,3,6-trideoxy-L-allose; dTDP-4-hydroxyamino-4,6-dideoxy-alpha-D-glucose; dTDP-4-deoxy-4-thio-alpha-D-digitoxose; dTDP-3-O-methyl-beta-L-rhamnose; dTDP-4-oxo-alpha-D-xylose; dTDP-4-oxo-2-deoxy-alpha-D-pentos-2-ene; dTDP-4-oxo-2-deoxy-beta-L-xylose; dTDP-4-amino-2,4-dideoxy-beta-L-xylose; dTDP-4-methylamino-2,4-dideoxy-beta-L-xylose; dTDP-4-ethylamino-3-O-methyl-2,4-dideoxy-L-threo-pentopyranose; dTDP-3-methyl-4-oxo-alpha-D-ribopyranose; dTDP-madurosamine

## Modules complete in this genome
* dTDP-L-Rha biosynthesis, Glc-1P => dTDP-L-Rha (M00793)

## Related pathways
* Novobiocin biosynthesis; Amino sugar and nucleotide sugar metabolism; Streptomycin biosynthesis
